Reactions with no subsystem in Cupriavidus necator (strain ATCC 17699 / H16 / DSM 428 / Stanier 337) (part 2 of 8)
Subsystem of Path2Models BMID000000141247, a genome-scale metabolic model of Cupriavidus necator (strain ATCC 17699 / H16 / DSM 428 / Stanier 337). It holds 953 reactions and 1140 genes.

123. MNXR37222_i, EC 2.5.1.61
   4 H(+) + H2O + 4 porphobilinogen(1-) ⇌ 4 H(+) + 4 NH4(+) + hydroxymethylbilane  (intracellular)
   Genes: MetaCyc_GJUJ_2884_MONOMER

124. MNXR32575_i, EC 4.2.1.75
   H2O + uroporphyrinogen III(8-) ⇌ hydroxymethylbilane  (intracellular)
   Genes: MetaCyc_GJUJ_2883_MONOMER

125. R07641 (MNXR1067_i), EC 6.3.4.16, 6.3.5.5
   2 H(+) + carbamoyl phosphate(2-) + 2 ADP + phosphate ⇌ NH4(+) + 2 ATP + bicarbonate  (intracellular)
   Genes: MetaCyc_GJUJ_2074_MONOMER or MetaCyc_GJUJ_2419_MONOMER or MetaCyc_GJUJ_2421_MONOMER

126. MNXR62080_i, EC 6.4.1.3
   H(+) + ADP + phosphate + (S)-methylmalonyl-CoA ⇌ ATP + bicarbonate + propanoyl-CoA  (intracellular)
   Genes: MetaCyc_GJUJ_2112_MONOMER

127. MNXR22361_i, EC 6.4.1.-
   H(+) + 3-oxo-24-(isopropanoyl)-cholest-4,24-dien-26-oyl-CoA + ADP + phosphate ⇌ 3-oxo-24-ethyl-cholest-4,24-dien-26-oyl-CoA + ATP + bicarbonate  (intracellular)

128. MNXR62687_i, EC 1.3.99.-
   3-oxo-24-ethyl-cholest-4,24-dien-26-oyl-CoA + AH2 ⇌ 3-oxo-24-ethyl-cholest-4-en-26-oyl-CoA + an oxidized electron acceptor  (intracellular)

129. MNXR22363_i, EC 6.2.1.-
   2 H(+) + 3-oxo-24-ethyl-cholest-4-en-26-oate + CoA + ATP ⇌ 3-oxo-24-ethyl-cholest-4-en-26-oyl-CoA + diphosphate(3-) + AMP  (intracellular)

130. MNXR20707_i
   diphosphate(3-) + AMP + 3-phenylpropionyl-CoA ⇌ CoA + 3-phenylpropionate + ATP  (intracellular)

131. MNXR3900_i, EC 3.6.1.-
   H2O + dATP ⇌ H(+) + diphosphate(3-) + dAMP  (intracellular)
   Genes: MetaCyc_GJUJ_455_MONOMER

132. MNXR61937_i, EC 6.5.1.1
   diphosphate(3-) + AMP + deoxyribonucleotide ⇌ deoxyribonucleotide + ATP + (deoxynucleotides)(m)  (intracellular)
   Genes: MetaCyc_GJUJ_6052_MONOMER

133. MNXR61938_i, EC 6.5.1.2
   DNA + NAD(+) + (deoxynucleotides)(m) ⇌ AMP + beta-nicotinamide D-ribonucleotide + (deoxynucleotides)(m)  (intracellular)
   Genes: MetaCyc_GJUJ_2028_MONOMER

134. MNXR14612_i, EC 2.7.7.48, 2.7.7.6
   diphosphate(3-) + RNA ⇌ RNA + ribonucleoside triphosphate  (intracellular)
   Genes: MetaCyc_GJUJ_3967_MONOMER or MetaCyc_GJUJ_5428_MONOMER or MetaCyc_GJUJ_6113_MONOMER or MetaCyc_GJUJ_354_MONOMER or MetaCyc_GJUJ_387_MONOMER or MetaCyc_GJUJ_952_MONOMER or MetaCyc_GJUJ_1031_MONOMER or MetaCyc_GJUJ_1093_MONOMER or MetaCyc_GJUJ_1623_MONOMER or MetaCyc_GJUJ_2341_MONOMER or MetaCyc_GJUJ_2530_MONOMER or MetaCyc_GJUJ_2690_MONOMER or MetaCyc_GJUJ_2887_MONOMER or MetaCyc_GJUJ_3411_MONOMER or MetaCyc_GJUJ_3422_MONOMER or MetaCyc_GJUJ_3460_MONOMER or MetaCyc_GJUJ_3461_MONOMER

135. MNXR17217_i, EC 2.7.7.56, 2.7.7.8
   RNA + ribonucleoside diphosphate ⇌ RNA + phosphate  (intracellular)
   Genes: MetaCyc_GJUJ_1042_MONOMER or MetaCyc_GJUJ_947_MONOMER

136. MNXR61660_i, EC 3.1.27.1, 3.1.27.5
   RNA + H2O ⇌ a 3' phosphooligonucleotide + nucleoside 3'-phosphate  (intracellular)
   Genes: MetaCyc_GJUJ_6018_MONOMER

137. ATP:nucleoside-diphosphate phosphotransferase (MNXR8314_i), EC 2.7.4.6
   H(+) + ATP + ribonucleoside diphosphate ⇌ ribonucleoside triphosphate + ADP  (intracellular)
   Genes: MetaCyc_GJUJ_2336_MONOMER

138. MNXR36946_i, EC 3.6.1.19
   H2O + ribonucleoside triphosphate ⇌ H(+) + diphosphate(3-) + a nucleoside monophosphate  (intracellular)
   Genes: MetaCyc_GJUJ_896_MONOMER or MetaCyc_GJUJ_1062_MONOMER

139. MNXR36846_i, EC 3.1.11.2
   DNA ⇌ DNA + a nucleoside monophosphate  (intracellular)
   Genes: MetaCyc_GJUJ_223_MONOMER or MetaCyc_GJUJ_1365_MONOMER

140. MNXR38001_i, EC 3.1.13.5
   a tRNA precursor with a 5' extension and a short 3' extension ⇌ a tRNA precursor with a 5' extension + a nucleoside monophosphate  (intracellular)

141. MNXR37999_i, EC 2.7.7.56
   ribonucleoside diphosphate + a tRNA precursor with a 5' extension ⇌ a tRNA precursor with a 5' extension and a short 3' extension + phosphate  (intracellular)
   Genes: MetaCyc_GJUJ_947_MONOMER

142. MNXR37998_i, EC 3.1.13.1
   a tRNA precursor with a 5' extension and a long 3' trailer ⇌ a tRNA precursor with a 5' extension and a short 3' extension + a nucleoside monophosphate  (intracellular)
   Genes: MetaCyc_GJUJ_6018_MONOMER or MetaCyc_GJUJ_4577_MONOMER or MetaCyc_GJUJ_6272_MONOMER or MetaCyc_GJUJ_1307_MONOMER

143. MNXR24313_i, EC 3.1.26.12
   a polycistronic tRNA precursor ⇌ a tRNA precursor with a 5' extension and a short 3' extension + a polycistronic tRNA precursor  (intracellular)
   Genes: MetaCyc_GJUJ_6018_MONOMER

144. MNXR19665_i, EC 3.1.26.5
   a tRNA precursor with a 5' extension and a short 3' extension ⇌ a single-stranded RNA + a tRNA precursor with a short 3' extension  (intracellular)
   Genes: MetaCyc_GJUJ_6018_MONOMER or MetaCyc_GJUJ_3710_MONOMER

145. MNXR19663_i, EC 3.1.26.3
   RNase III mRNA processing substrate ⇌ RNase III processing product mRNA + 2 a single-stranded RNA  (intracellular)
   Genes: MetaCyc_GJUJ_6018_MONOMER or MetaCyc_GJUJ_2522_MONOMER

146. MNXR24308_i, EC 3.1.26.5
   a tRNA precursor with a 5' extension ⇌ a single-stranded RNA + an uncharged tRNA  (intracellular)
   Genes: MetaCyc_GJUJ_6018_MONOMER

147. MNXR24323_i, EC 3.1.26.12
   RNase G degradation substrate mRNA ⇌ 2 a single-stranded RNA  (intracellular)
   Genes: MetaCyc_GJUJ_6018_MONOMER

148. MNXR24322_i, EC 3.1.26.12
   5S rRNA + 2 a single-stranded RNA ⇌ 9S rRNA  (intracellular)
   Genes: MetaCyc_GJUJ_6018_MONOMER

149. MNXR24321_i, EC 3.1.26.12
   RNase E mRNA processing substrate ⇌ RNase E processing product mRNA + a single-stranded RNA  (intracellular)
   Genes: MetaCyc_GJUJ_6018_MONOMER

150. MNXR19661_i, EC 3.1.26.12
   RNase E degradation substrate mRNA ⇌ a single-stranded RNA  (intracellular)
   Genes: MetaCyc_GJUJ_6018_MONOMER

151. MNXR38000_i, EC 2.7.7.56
   ribonucleoside diphosphate + an uncharged tRNA ⇌ a tRNA precursor with a short 3' extension + phosphate  (intracellular)
   Genes: MetaCyc_GJUJ_947_MONOMER

152. MNXR38002_i, EC 3.1.13.5
   a tRNA precursor with a short 3' extension ⇌ an uncharged tRNA + a nucleoside monophosphate  (intracellular)

153. MNXR61655_i, EC 3.1.26.4
   H2O + a RNA-DNA hybrid ⇌ DNA + a nucleoside monophosphate  (intracellular)
   Genes: MetaCyc_GJUJ_2009_MONOMER or MetaCyc_GJUJ_2433_MONOMER

154. MNXR36848_i, EC 3.1.13.1
   a nucleoside monophosphate ⇌ RNase II degradation substrate mRNA  (intracellular)
   Genes: MetaCyc_GJUJ_6018_MONOMER or MetaCyc_GJUJ_4577_MONOMER or MetaCyc_GJUJ_6272_MONOMER or MetaCyc_GJUJ_1307_MONOMER

155. MNXR38004_i, EC 3.1.13.1
   a nucleoside monophosphate ⇌ mutated tRNA  (intracellular)
   Genes: MetaCyc_GJUJ_4577_MONOMER or MetaCyc_GJUJ_6272_MONOMER or MetaCyc_GJUJ_1307_MONOMER

156. MNXR37944_i, EC 3.1.13.1
   a tRNA precursor with a 5' extension and a long 3' trailer ⇌ a tRNA precursor with a 5' extension + a nucleoside monophosphate  (intracellular)
   Genes: MetaCyc_GJUJ_4577_MONOMER or MetaCyc_GJUJ_6272_MONOMER or MetaCyc_GJUJ_1307_MONOMER

157. MNXR61637_i, EC 3.1.11.6
   H2O + single-stranded DNA ⇌ a single-stranded oligodeoxyribonucleotide + a nucleoside monophosphate  (intracellular)
   Genes: MetaCyc_GJUJ_608_MONOMER or MetaCyc_GJUJ_2699_MONOMER

158. MNXR61639_i, EC 3.1.13.3
   H2O + oligonucleotide ⇌ a nucleoside monophosphate  (intracellular)
   Genes: MetaCyc_GJUJ_2674_MONOMER

159. 3.2.2.20-RXN (_3.2.2.20-RXN)
   a DNA with alkylated adenine + H2O ⇌ DNA + 3-methyladenine  (intracellular)
   Genes: MetaCyc_GJUJ_3522_MONOMER

160. MNXR24216_i, EC 3.2.2.20
   3-methyladenine + a DNA containing a purinic site ⇌ a DNA with alkylated adenine + H2O  (intracellular)
   Genes: MetaCyc_GJUJ_3522_MONOMER

161. Deoxynucleoside triphosphate:DNA deoxynucleotidyltransferase (MNXR59141_i), EC 2.7.7.31, 2.7.7.49, 2.7.7.7
   2'-deoxyribonucleoside triphosphate + DNA ⇌ diphosphate(3-) + DNA  (intracellular)
   Genes: MetaCyc_GJUJ_4768_MONOMER or MetaCyc_GJUJ_2_MONOMER or MetaCyc_GJUJ_898_MONOMER or MetaCyc_GJUJ_1567_MONOMER or MetaCyc_GJUJ_1648_MONOMER or MetaCyc_GJUJ_2084_MONOMER or MetaCyc_GJUJ_2357_MONOMER or MetaCyc_GJUJ_2434_MONOMER or MetaCyc_GJUJ_2706_MONOMER or MetaCyc_GJUJ_2953_MONOMER or MetaCyc_GJUJ_3101_MONOMER or MetaCyc_GJUJ_3650_MONOMER or MetaCyc_GJUJ_6665_MONOMER or MetaCyc_GJUJ_2455_MONOMER

162. MNXR61738_i, EC 3.2.2.21
   DNA + an alkylated nucleobase ⇌ an alkylated DNA + H2O  (intracellular)
   Genes: MetaCyc_GJUJ_6251_MONOMER

163. MNXR36914_i, EC 3.2.2.23
   DNA + 2,6-diamino-5-formamido-4-hydroxypyrimidine ⇌ a DNA containing ring-opened 7-methylguanine + H2O  (intracellular)
   Genes: MetaCyc_GJUJ_377_MONOMER

164. MNXR62071_i, EC 2.7.7.19
   ATP + messenger RNA ⇌ diphosphate(3-) + messenger RNA  (intracellular)
   Genes: MetaCyc_GJUJ_3045_MONOMER

165. MNXR63932_i, EC 2.7.7.41
   H(+) + a 1,2-diacylglycerol-3-phosphate + CTP(3-) ⇌ diphosphate(3-) + a CDP-2,3,4-saturated-diacylglycerol  (intracellular)
   Genes: MetaCyc_GJUJ_2018_MONOMER or MetaCyc_GJUJ_2056_MONOMER

166. MNXR55148_i
   H(+) + ATP + coenzyme gamma-F420-2(4-) ⇌ H(+) + diphosphate(3-) + coenzyme F390 (adenosine)  (intracellular)
   Genes: MetaCyc_GJUJ_291_MONOMER

167. MNXR63935_i, EC 2.5.1.75
   Dimethylallyl diphosphate + polynucleotide ⇌ diphosphate(3-) + a tRNA containing N6-dimethylallyladenosine  (intracellular)
   Genes: MetaCyc_GJUJ_3034_MONOMER

168. MNXR22359_i, EC 6.2.1.-
   diphosphate(3-) + AMP + 3,24-dioxocholest-4-en-26-oyl-CoA ⇌ CoA + ATP + 3,24-dioxo-cholest-4-en-26-oate  (intracellular)

169. MNXR62686_i, EC 3.1.2.-
   2 H(+) + propanoyl-CoA + 3,24-dioxo-cholest-4-en-26-oate ⇌ 3-oxo-24-(isopropanoyl)-cholest-4,24-dien-26-oyl-CoA + H2O  (intracellular)

170. MNXR20784_i, EC 6.3.4.5
   H(+) + canavaninosuccinate + diphosphate(3-) + AMP ⇌ O-ureidohomoserine + ATP + L-aspartate(1-)  (intracellular)
   Genes: MetaCyc_GJUJ_6231_MONOMER

171. MNXR23556_i, EC 2.1.3.-
   carbamoyl phosphate(2-) + L-canaline ⇌ O-ureidohomoserine + phosphate  (intracellular)
   Genes: MetaCyc_GJUJ_3027_MONOMER

172. MNXR55084_i, EC 1.4.3.-, 1.4.3.16
   H(+) + succinate(2-) + Iminoaspartate ⇌ L-aspartate(1-) + fumarate(2-)  (intracellular)
   Genes: MetaCyc_GJUJ_3000_MONOMER

173. MNXR36924_i, EC 3.4.13.21
   an L-amino acid + L-aspartate(1-) ⇌ a dipetide with aspartate at N-terminal + H2O  (intracellular)
   Genes: MetaCyc_GJUJ_3846_MONOMER or MetaCyc_GJUJ_2268_MONOMER

174. MNXR22505_i, EC 4.3.2.1
   L-canavanine + fumarate(2-) ⇌ canavaninosuccinate  (intracellular)
   Genes: MetaCyc_GJUJ_2889_MONOMER

175. MNXR52112_i, EC 1.3.5.4
   succinate(2-) + a menaquinone ⇌ a menaquinol + fumarate(2-)  (intracellular)
   Genes: MetaCyc_GJUJ_2597_MONOMER

176. MNXR63934_i, EC 1.3.5.3
   protoporphyrinogen(2-) + 3 a menaquinone ⇌ 3 a menaquinol + Protoporphyrin  (intracellular)

177. MNXR52452_i, EC 1.1.5.4
   a menaquinol + oxaloacetate ⇌ a menaquinone + (S)-malate  (intracellular)

178. MNXR52141_i, EC 2.1.1.-, 2.1.1.163
   S-adenosyl-L-homocysteine + a menaquinone ⇌ a demethylmenaquinone + S-adenosyl-L-methionine  (intracellular)
   Genes: MetaCyc_GJUJ_4058_MONOMER or MetaCyc_GJUJ_5518_MONOMER

179. MNXR9218_i, EC 2.1.1.195
   2 H(+) + S-adenosyl-L-homocysteine + cobalt-precorrin-6A ⇌ S-adenosyl-L-methionine + cobalt-precorrin-5B  (intracellular)

180. MNXR9226_i, EC 3.7.1.12
   H2O + cobalt-precorrin-5A ⇌ H(+) + cobalt-precorrin-5B + acetaldehyde  (intracellular)

181. MNXR62271_i, EC 1.1.5.5
   ethanol + L-glutamine residue ⇌ an ubiquinol + acetaldehyde  (intracellular)
   Genes: MetaCyc_GJUJ_6505_MONOMER or MetaCyc_GJUJ_6506_MONOMER

182. MNXR61961_i, EC 1.1.5.2
   beta-D-glucose + L-glutamine residue ⇌ an ubiquinol + D-glucono-1,5-lactone  (intracellular)

183. MNXR21696_i, EC 2.1.1.64
   H(+) + an ubiquinol + S-adenosyl-L-homocysteine ⇌ S-adenosyl-L-methionine + a demethylated ubiquinol  (intracellular)
   Genes: MetaCyc_GJUJ_786_MONOMER or MetaCyc_GJUJ_1646_MONOMER

184. MNXR37817_i, EC 2.1.1.133
   S-adenosyl-L-homocysteine + cobalt-precorrin-5A ⇌ S-adenosyl-L-methionine + cobalt-precorrin-4  (intracellular)
   Genes: MetaCyc_GJUJ_2958_MONOMER

185. MNXR37816_i, EC 2.1.1.131
   H(+) + S-adenosyl-L-methionine + cobalt-precorrin-3 ⇌ S-adenosyl-L-homocysteine + cobalt-precorrin-4  (intracellular)
   Genes: MetaCyc_GJUJ_2958_MONOMER

186. MNXR37815_i, EC 2.1.1.151
   H(+) + S-adenosyl-L-homocysteine + cobalt-precorrin-3 ⇌ S-adenosyl-L-methionine + cobalt-precorrin-2  (intracellular)
   Genes: MetaCyc_GJUJ_2958_MONOMER

187. MNXR63613_i, EC 4.99.1.3
   4 H(+) + cobalt-precorrin-2 ⇌ precorrin-2(7-) + Co(2+)  (intracellular)

188. MNXR4115_i, EC 2.1.1.130
   H(+) + precorrin-3A(7-) + S-adenosyl-L-homocysteine ⇌ S-adenosyl-L-methionine + precorrin-2(7-)  (intracellular)
   Genes: MetaCyc_GJUJ_2958_MONOMER

189. MNXR6043_i, EC 2.1.1.107
   S-adenosyl-L-homocysteine + precorrin-2(7-) ⇌ S-adenosyl-L-methionine + precorrin-1(8-)  (intracellular)
   Genes: MetaCyc_GJUJ_5985_MONOMER or MetaCyc_GJUJ_2958_MONOMER

190. S-adenosyl-L-methionine:uroporphyrinogen-III C-methyltransferase (MNXR5475_i), EC 2.1.1.107
   H(+) + S-adenosyl-L-homocysteine + precorrin-1(8-) ⇌ S-adenosyl-L-methionine + uroporphyrinogen III(8-)  (intracellular)
   Genes: MetaCyc_GJUJ_5985_MONOMER or MetaCyc_GJUJ_2958_MONOMER

191. MNXR35271_i, EC 2.1.1.64
   H(+) + S-adenosyl-L-homocysteine + ubiquinol-9 ⇌ S-adenosyl-L-methionine + 3-demethylubiquinol-9  (intracellular)
   Genes: MetaCyc_GJUJ_786_MONOMER or MetaCyc_GJUJ_1646_MONOMER

192. MNXR13760_i, EC 2.1.1.64
   H(+) + S-adenosyl-L-homocysteine + ubiquinol-6 ⇌ S-adenosyl-L-methionine + 3-demethylubiquinol-6  (intracellular)
   Genes: MetaCyc_GJUJ_786_MONOMER or MetaCyc_GJUJ_1646_MONOMER

193. MNXR23725_i, EC 2.1.1.64
   H(+) + S-adenosyl-L-homocysteine + ubiquinol-10 ⇌ S-adenosyl-L-methionine + 3-demethylubiquinol-10  (intracellular)
   Genes: MetaCyc_GJUJ_786_MONOMER or MetaCyc_GJUJ_1646_MONOMER

194. MNXR23718_i, EC 2.1.1.64
   H(+) + ubiquinol-7 + S-adenosyl-L-homocysteine ⇌ S-adenosyl-L-methionine + 3-demethylubiquinol-7  (intracellular)
   Genes: MetaCyc_GJUJ_786_MONOMER or MetaCyc_GJUJ_1646_MONOMER

195. MNXR710_i, EC 2.1.1.163
   H(+) + S-adenosyl-L-homocysteine + menaquinol-8 ⇌ S-adenosyl-L-methionine + 2-demethylmenaquinol-8  (intracellular)
   Genes: MetaCyc_GJUJ_4058_MONOMER or MetaCyc_GJUJ_5518_MONOMER

196. MNXR1632_i, EC 2.1.1.64
   H(+) + S-adenosyl-L-homocysteine + ubiquinol-8 ⇌ S-adenosyl-L-methionine + 3-demethylubiquinol-8  (intracellular)

197. MNXR36765_i, EC 2.1.1.131
   2 H(+) + precorrin-4(8-) + S-adenosyl-L-homocysteine ⇌ S-adenosyl-L-methionine + precorrin-3B  (intracellular)
   Genes: MetaCyc_GJUJ_2958_MONOMER

198. MNXR37261_i, EC 1.14.13.83
   H2O + NAD(+) + precorrin-3B ⇌ H(+) + NADH(2-) + precorrin-3A(7-) + dioxygen  (intracellular)

199. MNXR22349_i
   NADH(2-) + H2O ⇌ (6R)-6beta-hydroxy-1,4,5,6-tetrahydronicotinamide adenine dinucleotide  (intracellular)

200. MNXR22348_i
   NADH(2-) + H2O ⇌ (6S)-6beta-hydroxy-1,4,5,6-tetrahydronicotinamide adenine dinucleotide  (intracellular)

201. MNXR22693_i, EC 1.1.1.-
   H(+) + NADH(2-) + indole-3-glyoxal ⇌ indole-3-ketol + NAD(+)  (intracellular)
   Genes: MetaCyc_GJUJ_4224_MONOMER or MetaCyc_GJUJ_5137_MONOMER or MetaCyc_GJUJ_5402_MONOMER or MetaCyc_GJUJ_5445_MONOMER or MetaCyc_GJUJ_6170_MONOMER or MetaCyc_GJUJ_756_MONOMER or MetaCyc_GJUJ_3294_MONOMER or MetaCyc_GJUJ_3465_MONOMER

202. MNXR62826_i, EC 1.14.13.-
   H2O + NAD(+) + 2,2',3,3'-tetrahydroxybiphenyl ⇌ H(+) + NADH(2-) + biphenyl-2,2',3-triol + dioxygen  (intracellular)

203. MNXR62815_i, EC 1.14.13.44
   H2O + biphenyl-2,2',3-triol + NAD(+) ⇌ H(+) + NADH(2-) + dioxygen + biphenyl-2,2'-diol  (intracellular)

204. MNXR22345_i, EC 1.1.1.35
   H(+) + NADH(2-) + 3-[(3aS,4S,5R,7aS)-5-hydroxy-7a-methyl-1-oxo-octahydro-1H-inden-4-yl]-3-oxopropanoyl-CoA ⇌ NAD(+) + 3-[(3aS,4S,5R,7aS)-5-hydroxy-7a-methyl-1-oxo-octahydro-1H-inden-4-yl]-3-hydroxypropanoyl-CoA  (intracellular)
   Genes: MetaCyc_GJUJ_4097_MONOMER or MetaCyc_GJUJ_5355_MONOMER

205. MNXR22344_i, EC 4.2.1.-
   H2O + (2E)-3-[(3aS,4S,5R,7aS)-5-hydroxy-7a-methyl-1-oxo-octahydro-1H-inden-4-yl]prop-2-enoyl-CoA ⇌ 3-[(3aS,4S,5R,7aS)-5-hydroxy-7a-methyl-1-oxo-octahydro-1H-inden-4-yl]-3-hydroxypropanoyl-CoA  (intracellular)

206. MNXR22689_i, EC 1.1.1.1
   H(+) + NADH(2-) + 3-indoleglycolaldehyde ⇌ NAD(+) + indole-3-glycol  (intracellular)
   Genes: MetaCyc_GJUJ_4224_MONOMER or MetaCyc_GJUJ_5137_MONOMER or MetaCyc_GJUJ_5402_MONOMER or MetaCyc_GJUJ_5445_MONOMER or MetaCyc_GJUJ_6170_MONOMER or MetaCyc_GJUJ_756_MONOMER or MetaCyc_GJUJ_3294_MONOMER or MetaCyc_GJUJ_3465_MONOMER

207. 5,6-dihydroxy-3-methyl-2-oxo-1,2-dihydroquinoline:NAD+ oxidoreductase (MNXR56607_i), EC 1.3.1.65
   H(+) + NADH(2-) + 5,6-dihydroxy-3-methyl-2-oxo-1,2-dihydroquinoline ⇌ 5,6-dihydroxy-3-methyl-5,6-dihydroquinolin-2(1H)-one + NAD(+)  (intracellular)

208. MNXR22739_i, EC 1.14.12.16
   H(+) + NADH(2-) + dioxygen + 3-methylquinolin-2(1H)-one ⇌ 5,6-dihydroxy-3-methyl-5,6-dihydroquinolin-2(1H)-one + NAD(+)  (intracellular)

209. MNXR62793_i, EC 1.1.1.-
   H(+) + NADH(2-) + furfural ⇌ furfuryl alcohol + NAD(+)  (intracellular)
   Genes: MetaCyc_GJUJ_4224_MONOMER or MetaCyc_GJUJ_5137_MONOMER or MetaCyc_GJUJ_5402_MONOMER or MetaCyc_GJUJ_5445_MONOMER or MetaCyc_GJUJ_6170_MONOMER or MetaCyc_GJUJ_756_MONOMER or MetaCyc_GJUJ_3294_MONOMER or MetaCyc_GJUJ_3465_MONOMER

210. Secondary_alcohol:NAD+ oxidoreductase (MNXR8926_i), EC 1.1.1.1, 1.1.1.-
   H(+) + NADH(2-) + ketone ⇌ a secondary alcohol + NAD(+)  (intracellular)
   Genes: MetaCyc_GJUJ_6505_MONOMER or MetaCyc_GJUJ_6506_MONOMER or MetaCyc_GJUJ_4224_MONOMER or MetaCyc_GJUJ_5137_MONOMER or MetaCyc_GJUJ_5402_MONOMER or MetaCyc_GJUJ_5445_MONOMER or MetaCyc_GJUJ_6170_MONOMER or MetaCyc_GJUJ_756_MONOMER or MetaCyc_GJUJ_3294_MONOMER or MetaCyc_GJUJ_3465_MONOMER

211. MNXR37719_i, EC 1.5.1.-
   5,6,7,8-tetrahydrobiopterin + NAD(+) ⇌ H(+) + NADH(2-) + 7,8-dihydrobiopterin  (intracellular)

212. MNXR37718_i, EC 4.2.1.96
   4a-hydroxytetrahydrobiopterin ⇌ H2O + 7,8-dihydrobiopterin  (intracellular)
   Genes: MetaCyc_GJUJ_431_MONOMER or MetaCyc_GJUJ_3643_MONOMER

213. MNXR22320_i, EC 1.1.1.35
   H(+) + NADH(2-) + 3,24-dioxocholest-4-en-26-oyl-CoA ⇌ NAD(+) + 24-hydroxy-3-oxocholest-4-en-26-oyl-CoA  (intracellular)
   Genes: MetaCyc_GJUJ_4097_MONOMER or MetaCyc_GJUJ_5355_MONOMER

214. MNXR22319_i, EC 4.2.1.-
   H2O + 3-oxocholest-4,24-dien-26-oyl-CoA ⇌ 24-hydroxy-3-oxocholest-4-en-26-oyl-CoA  (intracellular)

215. MNXR21100_i, EC 1.1.1.1
   H(+) + NADH(2-) + 3-methoxy-4-hydroxyphenylglycolaldehyde ⇌ 3-methoxy-4-hydroxyphenylglycol + NAD(+)  (intracellular)
   Genes: MetaCyc_GJUJ_4224_MONOMER or MetaCyc_GJUJ_5137_MONOMER or MetaCyc_GJUJ_5402_MONOMER or MetaCyc_GJUJ_5445_MONOMER or MetaCyc_GJUJ_6170_MONOMER or MetaCyc_GJUJ_756_MONOMER or MetaCyc_GJUJ_3294_MONOMER or MetaCyc_GJUJ_3465_MONOMER

216. MNXR62629_i, EC 1.1.1.35
   H(+) + NADH(2-) + 3-oxohexanoyl-CoA ⇌ (S)-3-hydroxyhexanoyl-CoA + NAD(+)  (intracellular)
   Genes: MetaCyc_GJUJ_4097_MONOMER or MetaCyc_GJUJ_5355_MONOMER

217. MNXR62429_i, EC 1.1.1.35
   H(+) + NADH(2-) + acetoacetyl-CoA ⇌ (S)-3-hydroxybutanoyl-CoA(4-) + NAD(+)  (intracellular)
   Genes: MetaCyc_GJUJ_4097_MONOMER or MetaCyc_GJUJ_5355_MONOMER

218. MNXR61626_i, EC 1.1.1.157
   H(+) + NADPH + acetoacetyl-CoA ⇌ (S)-3-hydroxybutanoyl-CoA(4-) + NADP(+)  (intracellular)
   Genes: MetaCyc_GJUJ_282_MONOMER or MetaCyc_GJUJ_1099_MONOMER

219. NADPH:quinone oxidoreductase (MNXR60400_i), EC 1.6.5.10, 1.6.5.2
   H(+) + a quinone + NADPH ⇌ a quinol + NADP(+)  (intracellular)
   Genes: MetaCyc_GJUJ_6015_MONOMER or MetaCyc_GJUJ_615_MONOMER

220. quinate:quinone 3-oxidoreductase (MNXR36694_i), EC 1.1.5.8
   a quinone + (-)-quinate ⇌ a quinol + (-)-3-dehydroquinate  (intracellular)
   Genes: MetaCyc_GJUJ_4753_MONOMER

221. MNXR64180_i, EC 1.1.5.8
   a quinone + shikimate ⇌ a quinol + 3-Dehydroshikimate  (intracellular)
   Genes: MetaCyc_GJUJ_4753_MONOMER

222. NADPH2:quinone oxidoreductase (MNXR35716_i), EC 1.6.5.5
   a quinone + NADPH ⇌ NADP(+) + semiquinone  (intracellular)
   Genes: MetaCyc_GJUJ_5434_MONOMER or MetaCyc_GJUJ_5496_MONOMER or MetaCyc_GJUJ_4014_MONOMER or MetaCyc_GJUJ_4042_MONOMER or MetaCyc_GJUJ_4170_MONOMER or MetaCyc_GJUJ_4709_MONOMER or MetaCyc_GJUJ_4737_MONOMER or MetaCyc_GJUJ_5045_MONOMER or MetaCyc_GJUJ_5704_MONOMER or MetaCyc_GJUJ_6220_MONOMER or MetaCyc_GJUJ_617_MONOMER or MetaCyc_GJUJ_631_MONOMER or MetaCyc_GJUJ_1259_MONOMER or MetaCyc_GJUJ_2047_MONOMER or MetaCyc_GJUJ_2345_MONOMER

223. nitric oxide, NADPH2:oxygen oxidoreductase (MNXR3850_i), EC 1.14.12.17
   H(+) + 2 nitrate + NADP(+) ⇌ 2 nitric oxide + 2 dioxygen + NADPH  (intracellular)
   Genes: MetaCyc_GJUJ_6476_MONOMER

224. MNXR62050_i, EC 1.7.2.5
   H2O + 2 ferricytochrome c + dinitrogen oxide ⇌ 2 H(+) + 2 a reduced c-type cytochrome + 2 nitric oxide  (intracellular)
   Genes: MetaCyc_GJUJ_6023_MONOMER

225. MNXR61976_i, EC 1.7.2.-
   H2O + 2 ferricytochrome c + hydroxylamine ⇌ 5 H(+) + nitrite + 2 a reduced c-type cytochrome  (intracellular)

226. MNXR62554_i, EC 1.7.2.4
   H2O + 2 ferricytochrome c + dinitrogen ⇌ 2 H(+) + 2 a reduced c-type cytochrome + dinitrogen oxide  (intracellular)
   Genes: MetaCyc_GJUJ_6526_MONOMER

227. MNXR61920_i, EC 1.1.2.4
   2 H(+) + 2 a reduced c-type cytochrome + pyruvate ⇌ 2 ferricytochrome c + (R)-lactate  (intracellular)
   Genes: MetaCyc_GJUJ_3055_MONOMER

228. MNXR61471_i, EC 1.7.2.2
   7 H(+) + nitrite + 6 a reduced c-type cytochrome ⇌ NH4(+) + 2 H2O + 6 ferricytochrome c  (intracellular)

229. MNXR62051_i, EC 1.7.2.1
   H2O + nitric oxide + ferricytochrome c ⇌ 2 H(+) + nitrite + a reduced c-type cytochrome  (intracellular)
   Genes: MetaCyc_GJUJ_5977_MONOMER

230. MNXR61449_i, EC 1.10.2.2
   2 a reduced c-type cytochrome + L-glutamine residue ⇌ an ubiquinol + 2 ferricytochrome c  (intracellular)
   Genes: MetaCyc_GJUJ_3360_MONOMER or MetaCyc_GJUJ_3361_MONOMER or MetaCyc_GJUJ_3362_MONOMER

231. MNXR61470_i, EC 1.5.5.1
   a reduced electron-transfer flavoprotein + L-glutamine residue ⇌ an ubiquinol + an oxidized electron-transfer flavoprotein  (intracellular)
   Genes: MetaCyc_GJUJ_1321_MONOMER

232. MNXR62045_i, EC 1.6.5.3
   5 H(+) + NADH(2-) + L-glutamine residue ⇌ 4 H(+) + an ubiquinol + NAD(+)  (intracellular)
   Genes: MetaCyc_GJUJ_6688_MONOMER or MetaCyc_GJUJ_1047_MONOMER or MetaCyc_GJUJ_1048_MONOMER or MetaCyc_GJUJ_1049_MONOMER or MetaCyc_GJUJ_1050_MONOMER or MetaCyc_GJUJ_1051_MONOMER or MetaCyc_GJUJ_1052_MONOMER or MetaCyc_GJUJ_1053_MONOMER or MetaCyc_GJUJ_1054_MONOMER or MetaCyc_GJUJ_1055_MONOMER or MetaCyc_GJUJ_1056_MONOMER or MetaCyc_GJUJ_1057_MONOMER or MetaCyc_GJUJ_1058_MONOMER or MetaCyc_GJUJ_1059_MONOMER or MetaCyc_GJUJ_1060_MONOMER

233. MNXR63900_i, EC 1.1.5.3
   L-glutamine residue + sn-glycerol 3-phosphate(2-) ⇌ an ubiquinol + glycerone phosphate  (intracellular)

234. MNXR63940_i, EC 1.7.99.4
   nitrite + H2O + L-glutamine residue ⇌ an ubiquinol + nitrate  (intracellular)
   Genes: MetaCyc_GJUJ_6487_MONOMER or MetaCyc_GJUJ_5965_MONOMER or MetaCyc_GJUJ_5966_MONOMER or MetaCyc_GJUJ_5967_MONOMER or MetaCyc_GJUJ_5968_MONOMER

235. MNXR63948_i, EC 1.3.5.2, 1.3.99.11
   (S)-dihydroorotate + L-glutamine residue ⇌ an ubiquinol + orotate  (intracellular)
   Genes: MetaCyc_GJUJ_1398_MONOMER

236. MNXR64189_i, EC 1.3.5.1
   succinate(2-) + L-glutamine residue ⇌ an ubiquinol + fumarate(2-)  (intracellular)
   Genes: MetaCyc_GJUJ_2597_MONOMER

237. MNXR63912_i, EC 1.6.5.3, 1.6.5.9
   H(+) + NADH(2-) + L-glutamine residue ⇌ an ubiquinol + NAD(+)  (intracellular)
   Genes: MetaCyc_GJUJ_6688_MONOMER

238. MNXR21331_i, EC 1.1.1.35
   H(+) + NADH(2-) + 4-hydroxybenzoyl-acetyl-CoA ⇌ 3-(4-hydroxyphenyl)-3-hydroxy-propionyl-CoA + NAD(+)  (intracellular)
   Genes: MetaCyc_GJUJ_4097_MONOMER or MetaCyc_GJUJ_5355_MONOMER

239. MNXR21330_i, EC 4.2.1.17
   H2O + 4-coumaroyl-CoA ⇌ 3-(4-hydroxyphenyl)-3-hydroxy-propionyl-CoA  (intracellular)
   Genes: MetaCyc_GJUJ_4075_MONOMER or MetaCyc_GJUJ_4091_MONOMER or MetaCyc_GJUJ_4098_MONOMER or MetaCyc_GJUJ_4111_MONOMER or MetaCyc_GJUJ_4127_MONOMER or MetaCyc_GJUJ_4128_MONOMER or MetaCyc_GJUJ_4364_MONOMER or MetaCyc_GJUJ_4366_MONOMER or MetaCyc_GJUJ_4405_MONOMER or MetaCyc_GJUJ_4431_MONOMER or MetaCyc_GJUJ_4463_MONOMER or MetaCyc_GJUJ_4555_MONOMER or MetaCyc_GJUJ_4622_MONOMER or MetaCyc_GJUJ_4693_MONOMER or MetaCyc_GJUJ_4894_MONOMER or MetaCyc_GJUJ_4895_MONOMER or MetaCyc_GJUJ_5051_MONOMER or MetaCyc_GJUJ_5143_MONOMER or MetaCyc_GJUJ_5438_MONOMER or MetaCyc_GJUJ_5441_MONOMER or MetaCyc_GJUJ_5442_MONOMER or MetaCyc_GJUJ_5473_MONOMER or MetaCyc_GJUJ_5605_MONOMER or MetaCyc_GJUJ_5614_MONOMER or MetaCyc_GJUJ_5856_MONOMER or MetaCyc_GJUJ_6178_MONOMER or MetaCyc_GJUJ_6234_MONOMER or MetaCyc_GJUJ_100_MONOMER or MetaCyc_GJUJ_142_MONOMER or MetaCyc_GJUJ_179_MONOMER or MetaCyc_GJUJ_461_MONOMER or MetaCyc_GJUJ_464_MONOMER or MetaCyc_GJUJ_809_MONOMER or MetaCyc_GJUJ_864_MONOMER or MetaCyc_GJUJ_872_MONOMER or MetaCyc_GJUJ_1098_MONOMER or MetaCyc_GJUJ_1407_MONOMER or MetaCyc_GJUJ_1692_MONOMER or MetaCyc_GJUJ_1708_MONOMER or MetaCyc_GJUJ_1711_MONOMER or MetaCyc_GJUJ_1803_MONOMER or MetaCyc_GJUJ_1854_MONOMER or MetaCyc_GJUJ_1858_MONOMER or MetaCyc_GJUJ_2106_MONOMER or MetaCyc_GJUJ_2226_MONOMER or MetaCyc_GJUJ_2259_MONOMER or MetaCyc_GJUJ_2426_MONOMER or MetaCyc_GJUJ_2943_MONOMER or MetaCyc_GJUJ_3165_MONOMER or MetaCyc_GJUJ_3271_MONOMER or MetaCyc_GJUJ_3275_MONOMER or MetaCyc_GJUJ_3557_MONOMER or MetaCyc_GJUJ_3558_MONOMER

240. MNXR29307_i, EC 4.1.2.-
   acetyl-CoA(4-) + 4-hydroxybenzaldehyde ⇌ 3-(4-hydroxyphenyl)-3-hydroxy-propionyl-CoA  (intracellular)
   Genes: MetaCyc_GJUJ_1711_MONOMER

241. MNXR21032_i, EC 1.1.1.1
   H(+) + NADH(2-) + (5-hydroxyindol-3-yl)acetaldehyde ⇌ NAD(+) + 5-hydroxytryptophol  (intracellular)
   Genes: MetaCyc_GJUJ_6505_MONOMER or MetaCyc_GJUJ_6506_MONOMER or MetaCyc_GJUJ_4224_MONOMER or MetaCyc_GJUJ_5137_MONOMER or MetaCyc_GJUJ_5402_MONOMER or MetaCyc_GJUJ_5445_MONOMER or MetaCyc_GJUJ_6170_MONOMER or MetaCyc_GJUJ_756_MONOMER or MetaCyc_GJUJ_3294_MONOMER or MetaCyc_GJUJ_3465_MONOMER

242. MNXR61444_i, EC 1.1.1.211, 1.1.1.35
   H(+) + NADH(2-) + 3-oxo-fatty acyl-CoA(4-) ⇌ a (3S)-3-hydroxyacyl-CoA + NAD(+)  (intracellular)
   Genes: MetaCyc_GJUJ_2427_MONOMER or MetaCyc_GJUJ_4097_MONOMER or MetaCyc_GJUJ_5355_MONOMER

243. MNXR20609_i, EC 5.1.2.3
   a (3R)-3-hydroxyacyl-CoA ⇌ a (3S)-3-hydroxyacyl-CoA  (intracellular)
   Genes: MetaCyc_GJUJ_4431_MONOMER

244. MNXR20333_i, EC 4.2.1.17, 4.2.1.74
   H2O + a trans-2-enoyl-CoA ⇌ a (3S)-3-hydroxyacyl-CoA  (intracellular)
   Genes: MetaCyc_GJUJ_4075_MONOMER or MetaCyc_GJUJ_4091_MONOMER or MetaCyc_GJUJ_4098_MONOMER or MetaCyc_GJUJ_4111_MONOMER or MetaCyc_GJUJ_4127_MONOMER or MetaCyc_GJUJ_4128_MONOMER or MetaCyc_GJUJ_4364_MONOMER or MetaCyc_GJUJ_4366_MONOMER or MetaCyc_GJUJ_4405_MONOMER or MetaCyc_GJUJ_4431_MONOMER or MetaCyc_GJUJ_4463_MONOMER or MetaCyc_GJUJ_4555_MONOMER or MetaCyc_GJUJ_4622_MONOMER or MetaCyc_GJUJ_4693_MONOMER or MetaCyc_GJUJ_4894_MONOMER or MetaCyc_GJUJ_4895_MONOMER or MetaCyc_GJUJ_5051_MONOMER or MetaCyc_GJUJ_5143_MONOMER or MetaCyc_GJUJ_5438_MONOMER or MetaCyc_GJUJ_5441_MONOMER or MetaCyc_GJUJ_5442_MONOMER or MetaCyc_GJUJ_5473_MONOMER or MetaCyc_GJUJ_5605_MONOMER or MetaCyc_GJUJ_5614_MONOMER or MetaCyc_GJUJ_5856_MONOMER or MetaCyc_GJUJ_6178_MONOMER or MetaCyc_GJUJ_6234_MONOMER or MetaCyc_GJUJ_100_MONOMER or MetaCyc_GJUJ_142_MONOMER or MetaCyc_GJUJ_179_MONOMER or MetaCyc_GJUJ_461_MONOMER or MetaCyc_GJUJ_464_MONOMER or MetaCyc_GJUJ_809_MONOMER or MetaCyc_GJUJ_864_MONOMER or MetaCyc_GJUJ_872_MONOMER or MetaCyc_GJUJ_1098_MONOMER or MetaCyc_GJUJ_1407_MONOMER or MetaCyc_GJUJ_1692_MONOMER or MetaCyc_GJUJ_1708_MONOMER or MetaCyc_GJUJ_1711_MONOMER or MetaCyc_GJUJ_1803_MONOMER or MetaCyc_GJUJ_1854_MONOMER or MetaCyc_GJUJ_1858_MONOMER or MetaCyc_GJUJ_2106_MONOMER or MetaCyc_GJUJ_2226_MONOMER or MetaCyc_GJUJ_2259_MONOMER or MetaCyc_GJUJ_2426_MONOMER or MetaCyc_GJUJ_2943_MONOMER or MetaCyc_GJUJ_3165_MONOMER or MetaCyc_GJUJ_3271_MONOMER or MetaCyc_GJUJ_3275_MONOMER or MetaCyc_GJUJ_3557_MONOMER or MetaCyc_GJUJ_3558_MONOMER

245. Dihydrolipoamide:NAD+ oxidoreductase (MNXR55548_i), EC 1.8.1.4
   H(+) + NADH(2-) + lipoamide ⇌ (R)-dihydrolipoamide + NAD(+)  (intracellular)
   Genes: MetaCyc_GJUJ_4804_MONOMER or MetaCyc_GJUJ_1374_MONOMER or MetaCyc_GJUJ_2291_MONOMER or MetaCyc_GJUJ_3688_MONOMER

246. MNXR55828_i, EC 2.3.1.12
   (R)-dihydrolipoamide + acetyl-CoA(4-) ⇌ CoA + S-acetyldihydrolipoamide  (intracellular)
   Genes: MetaCyc_GJUJ_3857_MONOMER or MetaCyc_GJUJ_1372_MONOMER